One subsystem of ecoli_k12_genome (kshitijtandon/fisabio-gapseq-workshop), a genome-scale metabolic model of an organism or community that the file does not name: 3 reactions and 10 genes.

- H+ + 2-Oxo-5-guanidinopentanoate => CO2 + 4-Guanidinobutanal in the cytosol. 2-oxo-5-Guanidinopentanoate carboxy-lyase (EC 4.1.1.75), encoded by NP_418127.1 or YP_025294.2. KEGG R03178; MetaNetX MNXR102132.
- H2O + NAD + 4-Guanidinobutanal <=> 2 H+ + NADH + 4-Guanidinobutanoate in the cytosol. 4-Guanidinobutanal:NAD+ 1-oxidoreductase (EC 1.2.1.54), encoded by NP_414846.1 or NP_415816.1 or NP_415903.4 or NP_415933.1 or NP_415961.1 or NP_416042.2 or NP_417147.1 or NP_418045.4. KEGG R03177; MetaNetX MNXR100083.
- H2O + 4-Guanidinobutanoate => GABA + Urea in the cytosol. 4-Guanidinobutanoate amidinohydrolase (EC 3.5.3.7), no gene assigned. KEGG R01990; MetaNetX MNXR100467.

Subsystem: L-arginine degradation IX (arginine:pyruvate transaminase pathway)